# Cardiolipin Biosynthesis CL(12:0/i-14:0/i-17:0/22:0) (SMP0193810)

Organism: Homo sapiens
Category: Metabolite Pathway / Metabolic

## Description
Cardiolipin (CL) is an important component of the inner mitochondrial membrane where it constitutes about 20% of the total lipid composition. It is essential for the optimal function of numerous enzymes that are involved in mitochondrial energy metabolism (Wikipedia). Cardiolipin biosynthesis occurs mainly in the mitochondria, but there also exists an alternative synthesis route for CDP-diacylglycerol that takes place in the endoplasmic reticulum. This second route may supplement this pathway. All membrane-localized enzymes are coloured dark green in the image. First, dihydroxyacetone phosphate (or glycerone phosphate) from glycolysis is used by the cytosolic enzyme glycerol-3-phosphate dehydrogenase [NAD(+)] to synthesize sn-glycerol 3-phosphate. Second, the mitochondrial outer membrane enzyme glycerol-3-phosphate acyltransferase esterifies an acyl-group to the sn-1 position of sn-glycerol 3-phosphate to form 1-acyl-sn-glycerol 3-phosphate (lysophosphatidic acid or LPA). Third, the enzyme 1-acyl-sn-glycerol-3-phosphate acyltransferase converts LPA into phosphatidic acid (PA or 1,2-diacyl-sn-glycerol 3-phosphate) by esterifying an acyl-group to the sn-2 position of the glycerol backbone. PA is then transferred to the inner mitochondrial membrane to continue cardiolipin synthesis. Fourth, magnesium-dependent phosphatidate cytidylyltransferase catalyzes the conversion of PA into CDP-diacylglycerol. Fifth, CDP-diacylglycerol--glycerol-3-phosphate 3-phosphatidyltransferase synthesizes phosphatidylglycerophosphate (PGP). Sixth, phosphatidylglycerophosphatase and protein-tyrosine phosphatase dephosphorylates PGP to form phosphatidylglycerol (PG). Last, cardiolipin synthase catalyzes the synthesis of cardiolipin by transferring a phosphatidyl group from a second CDP-diacylglycerol to PG. It requires a divalent metal cation cofactor.

## References
PMID 16678169, PMID 21173190, PMID 22409430, PMID 18238778, PMID 24549054, PMID 7772607, PMID 14702039, PMID 17974005